One subsystem of 1735.14 (emmamglass/ProbioticsAndWomensHealth), a genome-scale metabolic model of Holdemanella biformis: 11 reactions and 45 genes.
The model file names no subsystems; reactions are grouped by the subsystem or pathway that their identifiers have in BiGG, VMH, KEGG or MetaCyc, so a group may be only a fragment of its pathway.
Gene identifiers with a prefix, such as bcl:ABC4072, appear to be sequence matches in KEGG and can belong to other species.

1. Protein-N(pai)-phosphohistidine:sugar N(pai)-phosphotransferase, EC 2.7.1.69
   beta-D-Mannose + Protein N-pros-phosphohistidine <-> D-mannose-6-phosphate + Protein histidine  (cytosol)
   Genes: bcl:ABC4072 or erm:EYR00_00760 or lga:LGAS_0517 or ppe:PEPE_0197 or acij:JS278_00462 or ebm:SG0102_25970 or erm:EYR00_00755 or lzh:D1B17_12095 or caw:Q783_01565 or erb:A4V01_19415 or lros:LROSL1_0756 or ssob:DK181_06865 or pft:JBW_00215 or fro:AALO17_02510 or slq:M495_21515 or bcl:ABC4073 or erm:EYR00_00750

2. D-mannose-6-phosphate aldose-ketose-isomerase, EC 5.3.1.8
   D-mannose-6-phosphate <-> 6-O-phosphonato-beta-D-fructofuranose  (cytosol)
   Genes: spoa:EQM13_13440 or euc:EC1_16450 or phx:KGNDJEFE_01446

3. Diphosphate:Beta-D-Fructose-6-Phosphate 1-Phosphotransferase, EC 2.7.1.90
   PPi + 6-O-phosphonato-beta-D-fructofuranose <-> Phosphate + H+ + 1,6-di-O-phosphonato-beta-D-fructofuranose  (cytosol)
   Genes: aarg:Aargi30884_13470

4. Protein-N(pai)-phosphohistidine:sugar N(pai)-phosphotransferase, EC 2.7.1.69
   D-Fructose + Protein N-pros-phosphohistidine <-> D-fructose-1-phosphate + Protein histidine  (cytosol)
   Genes: lcz:LCAZH_2743 or ciu:G4D55_20335 or aarg:Aargi30884_22720 or acg:AWM71_00410 or ssa:SSA_0222 or fro:AALO17_24230 or aarg:Aargi30884_22710 or tto:Thethe_01704 or fro:AALO17_24220 or erm:EYR00_06295 or lmal:LM596_11635 or vbs:EGM51_02245

5. D-Fructose 1-phosphate D-glyceraldehyde-3-phosphate-lyase, EC 4.1.2.13
   D-fructose-1-phosphate <-> D-Glyceraldehyde + Glycerone-phosphate  (cytosol)
   Genes: ciu:G4D55_14800 or aarg:Aargi30884_23850 or bprl:CL2_19910 or ciu:G4D55_20315

6. L-Fuculose-1-Phosphate Lactaldehyde-Lyase, EC 4.1.2.17
   L-Fuculose1-phosphate <-> L-Lactaldehyde + Glycerone-phosphate  (cytosol)
   Genes: mfe:Mefer_0115

7. Fructose-1-Phosphate Kinase, EC 2.7.1.56
   ATP + D-fructose-1-phosphate <-> ADP + H+ + D-fructose-1,6-bisphosphate  (cytosol)
   Genes: absi:A9CBEGH2_07400

8. Protein-N(pai)-phosphohistidine:sugar N(pai)-phosphotransferase, EC 2.7.1.69
   D-Mannitol + Protein N-pros-phosphohistidine <-> 1-O-phosphonato-D-mannitol + Protein histidine  (cytosol)
   Genes: arf:AR1Y2_1502 or dat:HRM2_08670

9. Mannose-1-Phosphate Guanylyltransferase, EC 2.7.7.13
   D-Mannose1-phosphate + GTP -> PPi + GDP-mannose  (cytosol)
   Genes: ful:C4N20_04100 or rum:CK1_06230

10. D-Allose-6-Phosphate Aldose-Ketose-Isomerase, EC 5.3.1.-
   D-Allose 6-phosphate <-> Allulose 6-phosphate  (cytosol)
   Genes: euc:EC1_16730

11. beta-D-Fructan fructohydrolase, EC 3.2.1.80
   Levan + H2O <-> D-Fructose  (cytosol)
   Genes: fro:AALO17_21710

Genes: bcl:ABC4072, erm:EYR00_00760, lga:LGAS_0517, ppe:PEPE_0197, acij:JS278_00462, ebm:SG0102_25970, erm:EYR00_00755, lzh:D1B17_12095, caw:Q783_01565, erb:A4V01_19415, lros:LROSL1_0756, ssob:DK181_06865, pft:JBW_00215, fro:AALO17_02510, slq:M495_21515, bcl:ABC4073, erm:EYR00_00750, lcz:LCAZH_2743, ciu:G4D55_20335, aarg:Aargi30884_22720, acg:AWM71_00410, ssa:SSA_0222, fro:AALO17_24230, aarg:Aargi30884_22710, tto:Thethe_01704, fro:AALO17_24220, erm:EYR00_06295, lmal:LM596_11635, vbs:EGM51_02245, ciu:G4D55_14800, aarg:Aargi30884_23850, bprl:CL2_19910, ciu:G4D55_20315, ful:C4N20_04100, rum:CK1_06230, euc:EC1_16730, spoa:EQM13_13440, euc:EC1_16450, phx:KGNDJEFE_01446, mfe:Mefer_0115, absi:A9CBEGH2_07400, aarg:Aargi30884_13470, arf:AR1Y2_1502, dat:HRM2_08670, fro:AALO17_21710

Subsystem: Fructose and mannose metabolism